Vitamin B2 metabolism in Streptococcus pneumoniae JJA
Subsystem of AGORA2 Streptococcus pneumoniae JJA, a genome-scale metabolic model of Streptococcus pneumoniae JJA, version 2.01. It holds 11 reactions and 9 genes.

1. 3,4-Dihydroxy-2-butanone-4-phosphate synthase (DB4PS), EC 4.1.99.12
   D-ribulose 5-phosphate(2-) -> 3,4-dihydroxy-2-butanone 4-phosphate + Formate + H+  (cytosol)
   Genes: 488222.3.206_6.peg
   MetaNetX MNXR26412

2. riboflavin synthase (RBFSa), EC 2.5.1.9
   4-(1-D-Ribitylamino)-5-aminouracil + 3,4-dihydroxy-2-butanone 4-phosphate -> 6,7-Dimethyl-8-(1-D-ribityl)lumazine + 2 H2O + phosphate  (cytosol)
   Genes: 488222.3.205_8.peg
   MetaNetX MNXR82301

3. riboflavin synthase (RBFSb), EC 2.5.1.9
   2 6,7-Dimethyl-8-(1-D-ribityl)lumazine -> 4-(1-D-Ribitylamino)-5-aminouracil + Riboflavin  (cytosol)
   Genes: 488222.3.207_10.peg
   MetaNetX MNXR84099

4. Riboflavin Kinase (RBFK), EC 2.7.1.26
   ATP + Riboflavin -> ADP + FMN + H+  (cytosol)
   Genes: 488222.3.1103_19_17.peg
   KEGG R00549; MetaNetX MNXR103429

5. FMN Adenylyltransferase (FMNAT), EC 2.7.7.2
   ATP + FMN + H+ -> FAD + Diphosphate  (cytosol)
   Genes: 488222.3.1103_19_17.peg
   Rhea 17240; KEGG R00161; MetaNetX MNXR95501

6. diaminohydroxyphosphoribosylaminopryrimidine deaminase (25drapp) (DHPPDA2), EC 3.5.4.26
   2,5-Diamino-6-(ribosylamino)-4-(3H)-pyrimidinone 5-phosphate + H2O + H+ -> 5-Amino-6-(5-phosphoribosylamino)uracil + Ammonium  (cytosol)
   Genes: 488222.3.208_2_5.peg

7. 5-amino-6-(5-phosphoribosylamino)uracil reductase (APRAUR), EC 1.1.1.193
   5-Amino-6-(5-phosphoribosylamino)uracil + H+ + NADPH -> 5-Amino-6-(5-phosphoribitylamino)uracil + NADP+  (cytosol)
   Genes: 488222.3.208_2_5.peg
   MetaNetX MNXR745

8. Ferroxidase (FERO), EC 1.16.3.1
   4 Fe2+ + 4 H+ + O2 -> 4 Fe3+ + 2 H2O  (cytosol)
   Genes: SPJ_RS07330
   MetaNetX MNXR2250

9. GTP cyclohydrolase II (GTPCII), EC 3.5.4.25
   GTP + 3 H2O -> 2,5-Diamino-6-hydroxy-4-(5-phosphoribosylamino)-pyrimidine + Formate + 2 H+ + Diphosphate  (cytosol)
   Genes: 488222.3.206_6.peg
   MetaNetX MNXR2835

10. diaminohydroxyphosphoribosylaminopyrimidine deaminase (DHPPDA), EC 3.5.4.26
   2,5-Diamino-6-hydroxy-4-(5-phosphoribosylamino)-pyrimidine + H2O + H+ -> 5-Amino-6-(5-phosphoribosylamino)uracil + Ammonium  (cytosol)
   Genes: SPJ_RS00980 and SPJ_RS00980
   MetaNetX MNXR82287

11. GTP diphosphokinase (GTPDPK), EC 2.7.6.5
   ATP + GTP -> AMP + Guanosine 3-diphosphate 5-triphosphate + H+  (cytosol)
   Genes: SPJ_RS07620 or SPJ_RS05175
   MetaNetX MNXR69192